EMBL GEMs Pediococcus pentosaceus ATCC 25745: Purine and Pyrimidine Biosynthesis
Organism: Pediococcus pentosaceus ATCC 25745
22 reactions and 20 genes.
The model file names no subsystems; reactions are grouped by the subsystem or pathway that their identifiers have in BiGG, VMH, KEGG or MetaCyc, so a group may be only a fragment of its pathway.

1. Phosphoribosylaminoimidazole carboxylase (mutase rxn) (AIRC3), EC 5.4.99.18
   5-amino-1-(5-phospho-D-ribosyl)imidazole-4-carboxylate ⇌ 5-phosphoribosyl-5-carboxyaminoimidazole  (cytosol)
   Genes: purE [WP_011673684_1] or larB [WP_011673816_1]

2. Aspartate carbamoyltransferase (ASPCT), EC 2.1.3.2
   L-Aspartate + Carbamoyl phosphate → N-Carbamoyl-L-aspartate + H+ + Phosphate  (cytosol)
   Genes: PEPE_RS01545 [WP_011672999_1]

3. Dihydroorotase (DHORTS), EC 3.5.2.3
   (S)-Dihydroorotate + H2O ⇌ N-Carbamoyl-L-aspartate + H+  (cytosol)
   Genes: pyrC [WP_011673000_1]

4. CTP synthase (glutamine) (CTPS2), EC 6.3.4.2
   ATP + L-Glutamine + H2O + UTP → ADP + CTP + L-Glutamate + 2 H+ + Phosphate  (cytosol)
   Genes: pyrG [WP_011673733_1]

5. Orotidine-5'-phosphate decarboxylase (OMPDC), EC 4.1.1.23
   H+ + Orotidine 5'-phosphate → CO2 + UMP  (cytosol)
   Genes: pyrF [WP_041526975_1]

6. Orotate phosphoribosyltransferase (ORPT), EC 2.4.2.10
   Orotidine 5'-phosphate + Diphosphate ⇌ Orotate + 5-Phospho-alpha-D-ribose 1-diphosphate  (cytosol)

7. Glutamine phosphoribosyldiphosphate amidotransferase (GLUPRT), EC 2.4.2.14
   L-Glutamine + H2O + 5-Phospho-alpha-D-ribose 1-diphosphate → L-Glutamate + Diphosphate + 5-Phospho-beta-D-ribosylamine  (cytosol)
   Genes: purF [WP_011673678_1]

8. Phosphoribosylglycinamide synthase (PRAGSr), EC 6.3.4.13
   ATP + Glycine + 5-Phospho-beta-D-ribosylamine ⇌ ADP + N1-(5-Phospho-D-ribosyl)glycinamide + H+ + Phosphate  (cytosol)
   Genes: purD [WP_011673674_1]

9. Phosphoribosylglycinamide formyltransferase (GARFT), EC 2.1.2.2
   10-Formyltetrahydrofolate + N1-(5-Phospho-D-ribosyl)glycinamide ⇌ N2-Formyl-N1-(5-phospho-D-ribosyl)glycinamide + H+ + 5,6,7,8-Tetrahydrofolate  (cytosol)
   Genes: purN [WP_011673676_1]

10. Phosphoribosylaminoimidazolecarboxamide formyltransferase (AICART), EC 2.1.2.3
   10-Formyltetrahydrofolate + 5-Amino-1-(5-Phospho-D-ribosyl)imidazole-4-carboxamide ⇌ 5-Formamido-1-(5-phospho-D-ribosyl)imidazole-4-carboxamide + 5,6,7,8-Tetrahydrofolate  (cytosol)
   Genes: purH [WP_011673675_1]

11. IMP cyclohydrolase (IMPC), EC 3.5.4.10
   H2O + IMP ⇌ 5-Formamido-1-(5-phospho-D-ribosyl)imidazole-4-carboxamide  (cytosol)
   Genes: purH [WP_011673675_1]

12. Phosphoribosylaminoimidazole synthase (PRAIS), EC 6.3.3.1
   ATP + 2-(Formamido)-N1-(5-phospho-D-ribosyl)acetamidine → ADP + 5-amino-1-(5-phospho-D-ribosyl)imidazole + 2 H+ + Phosphate  (cytosol)
   Genes: purM [WP_011673677_1]

13. Phosphoribosylaminoimidazole carboxylase (AIRC2), EC 6.3.4.18
   5-amino-1-(5-phospho-D-ribosyl)imidazole + ATP + Bicarbonate → 5-phosphoribosyl-5-carboxyaminoimidazole + ADP + H+ + Phosphate  (cytosol)
   Genes: purK [WP_011673683_1] or larB [WP_011673816_1]

14. Phosphoribosylaminoimidazolesuccinocarboxamide synthase (PRASCSi), EC 6.3.2.6
   5-amino-1-(5-phospho-D-ribosyl)imidazole-4-carboxylate + L-Aspartate + ATP → (S)-2-[5-Amino-1-(5-phospho-D-ribosyl)imidazole-4-carboxamido]succinate + ADP + H+ + Phosphate  (cytosol)
   Genes: purC [WP_011673682_1]

15. Adenylosuccinate lyase (ADSL2r), EC 4.3.2.2
   (S)-2-[5-Amino-1-(5-phospho-D-ribosyl)imidazole-4-carboxamido]succinate ⇌ 5-Amino-1-(5-Phospho-D-ribosyl)imidazole-4-carboxamide + Fumarate  (cytosol)
   Genes: purB [WP_011673570_1]

16. Adenylsuccinate lyase (ADSL1r), EC 4.3.2.2
   N6-(1,2-Dicarboxyethyl)-AMP ⇌ AMP + Fumarate  (cytosol)
   Genes: purB [WP_011673570_1]

17. Fumarate dependent DHORD (DHORDfum), EC 1.3.98.1
   (S)-Dihydroorotate + Fumarate → Orotate + Succinate  (cytosol)

18. Adenylosuccinate synthase (ADSS), EC 6.3.4.4
   L-Aspartate + GTP + IMP → N6-(1,2-Dicarboxyethyl)-AMP + GDP + 2 H+ + Phosphate  (cytosol)
   Genes: PEPE_RS06035 [WP_002834365_1]

19. Guanylate kinase  GMPdATP (GK2), EC 2.7.4.8
   DATP + GMP ⇌ DADP + GDP  (cytosol)
   Genes: gmk [WP_002833553_1] or PEPE_RS01900 [WP_011673046_1]

20. GMP reductase (GMPR), EC 1.7.1.7
   GMP + 2 H+ + NADPH → IMP + NADP+ + Ammonium  (cytosol)
   Genes: PEPE_RS02905 [WP_011673177_1]

21. IMP dehydrogenase (IMPD), EC 1.1.1.205
   H2O + IMP + NAD+ → H+ + NADH + Xanthosine 5'-phosphate  (cytosol)
   Genes: PEPE_RS09180 [WP_011673831_1]

22. GMP synthase (GMPS2), EC 6.3.5.2
   ATP + L-Glutamine + H2O + Xanthosine 5'-phosphate → AMP + L-Glutamate + GMP + 2 H+ + Diphosphate  (cytosol)
   Genes: guaA [WP_002832859_1]

Genes: purB, PEPE_RS06035, purH, purK, larB, purE, PEPE_RS01545, pyrG, pyrC, purN, gmk, PEPE_RS01900, purF, PEPE_RS02905, guaA, PEPE_RS09180, pyrF, purD, purM, purC